85963.7 (emmamglass/PATHGENN): Lysine biosynthesis
Organism: Helicobacter pylori J99
10 reactions and 11 genes.
The model file names no subsystems; reactions are grouped by the subsystem or pathway that their identifiers have in BiGG, VMH, KEGG or MetaCyc, so a group may be only a fragment of its pathway.
Identifiers like hpj:jhp_0570 are KEGG genes, often of other species, which seem to stand in for this genome's matching genes.

1. Succinyl-Coa:2,3,4,5-Tetrahydropyridine-2,6-Dicarboxylate N-Succinyltransferase, EC 2.3.1.117
   tetrahydrodipicolinate + H2O + Succinyl-CoA <=> N-Succinyl-L-2-amino-6-oxopimelate + CoA  (cytosol)
   Genes: hpj:jhp_0570

2. N-Succinyl-L-2,6-Diaminoheptanedioate:2-Oxoglutarate Amino-Transferase, EC 2.6.1.17
   2-Oxoglutarate + N-Succinyl-L-2,6-diaminopimelate <=> L-Glutamate + N-Succinyl-L-2-amino-6-oxopimelate  (cytosol)
   Genes: hcl:NCTC13205_00032

3. (S)-2,3,4,5-tetrahydropyridine-2,6-dicarboxylate:NAD(P)+ oxidoreductase, EC 1.3.1.26
   NAD + tetrahydrodipicolinate <=> Dihydrodipicolinate + NADH + H+  (cytosol)
   Genes: hpj:jhp_0460

4. (S)-2,3,4,5-tetrahydropyridine-2,6-dicarboxylate:NAD(P)+ oxidoreductase, EC 1.3.1.26
   NADP + tetrahydrodipicolinate <=> NADPH + H+ + Dihydrodipicolinate  (cytosol)
   Genes: hpj:jhp_0460

5. N-Succinyl-LL-2,6-diaminoheptanedioate amidohydrolase, EC 3.5.1.18
   N-Succinyl-L-2,6-diaminopimelate + H2O <=> Succinate + LL-2,6-Diaminopimelate  (cytosol)
   Genes: hpj:jhp_0198

6. DAPE, EC 5.1.1.7
   LL-2,6-Diaminopimelate <=> meso-2,6-Diaminopimelate  (cytosol)
   Genes: hpj:jhp_0513

7. DAP-decarboxylase, EC 4.1.1.20
   meso-2,6-Diaminopimelate + H+ => L-Lysine + CO2  (cytosol)
   Genes: hpj:jhp_0275

8. N6-(L-1,3-Dicarboxypropyl)-L-Lysine:Nad+ Oxidoreductase (L-Lysine-Forming), EC 1.5.1.7
   Saccharopine + H2O + NAD <=> NADH + 2-Oxoglutarate + L-Lysine + H+  (cytosol)
   Genes: hpj:jhp_1400

9. Udp-N-Acetylmuramoyl-L-Alanyl-D-Glutamate:(L)-Meso-2,6-Diaminoheptanedioate Gamma-Ligase (Adp-Forming), EC 6.3.2.13
   ATP + meso-2,6-Diaminopimelate + UDP-N-acetylmuramoyl-L-alanyl-D-glutamate => UDP-N-acetylmuramoyl-L-alanyl-D-gamma-glutamyl-meso-2-6-diaminopimelate + ADP + Phosphate + H+  (cytosol)
   Genes: hpj:jhp_1387

10. UDP-N-acetylmuramoyl-L-alanyl-D-glutamyl-meso-2,6-diaminopimeloyl-D-alanyl-D-alanine synthetase, EC 6.3.2.10, 6.3.2.15
   Ala-Ala + UDP-N-acetylmuramoyl-L-alanyl-D-gamma-glutamyl-meso-2-6-diaminopimelate + ATP <=> UDP-N-acetylmuramoyl-L-alanyl-D-glutamyl-6-carboxy-L-lysyl-D-alanyl- D-alanine + ADP + Phosphate + H+  (cytosol)
   Genes: hmo:HM1_1592 or hpj:jhp_0677 or slac:SKTS_14590